Glycine, serine and threonine metabolism in Leptospira interrogans serovar Lai str. 56601
Subsystem of KBase model GCF_000092565.1, a genome-scale metabolic model of Leptospira interrogans serovar Lai str. 56601. It holds 15 reactions and 18 genes.
The model file names no subsystems; reactions are grouped by the subsystem or pathway that their identifiers have in BiGG, VMH, KEGG or MetaCyc, so a group may be only a fragment of its pathway.

- ATP + L-Aspartate <=> ADP + 4-Phospho-L-aspartate in the cytosol. ATP:L-aspartate 4-phosphotransferase (EC 2.7.2.4), encoded by LA_0693. KEGG R00480.
- NADPH + H+ + 4-Phospho-L-aspartate => NADP + Phosphate + L-Aspartate4-semialdehyde in the cytosol. L-Aspartate-4-semialdehyde:NADP+ oxidoreductase (phosphorylating) (EC 1.2.1.11), encoded by LB_355. KEGG R02291.
- NAD + L-Homoserine <=> NADH + H+ + L-Aspartate4-semialdehyde in the cytosol. L-Homoserine:NAD+ oxidoreductase (EC 1.1.1.3), encoded by LA_3638. KEGG R01773.
- NADP + L-Homoserine <=> NADPH + H+ + L-Aspartate4-semialdehyde in the cytosol. L-Homoserine:NADP+ oxidoreductase (EC 1.1.1.3), encoded by LA_3638. KEGG R01775.
- ATP + Glycerate <=> ADP + H+ + 3-Phosphoglycerate in the cytosol. ATP:(R)-glycerate 3-phosphotransferase (EC 2.7.1.31), encoded by LA_2527. KEGG R01514.
- NAD + 3-Phosphoglycerate <=> NADH + H+ + 3-Phosphonooxypyruvate in the cytosol. 3-Phospho-D-glycerate:NAD+ 2-oxidoreductase (EC 1.1.1.95), encoded by LA_1911 and LA_1126 and LA_1629. KEGG R01513.
- 2-Oxoglutarate + phosphoserine <=> L-Glutamate + 3-Phosphonooxypyruvate in the cytosol. 3-Phosphoserine:2-oxoglutarate aminotransferase (EC 2.6.1.52), encoded by LA_0366. KEGG R04173.
- ATP + L-Homoserine <=> ADP + H+ + O-Phospho-L-homoserine in the cytosol. ATP:L-homoserine O-phosphotransferase (EC 2.7.1.39), encoded by LA_2134. KEGG R01771.
- H2O + O-Phospho-L-homoserine => Phosphate + L-Threonine in the cytosol. O-phospho-L-homoserine phosphate-lyase (adding water;L-threonine-forming) (EC 4.2.3.1, 4.2.99.2), encoded by LA_3747. KEGG R01466.
- H2O + phosphoserine => Phosphate + L-Serine in the cytosol. O-phospho-L-serine phosphohydrolase (EC 3.1.3.3), encoded by LA_2145. KEGG R00582.
- H2O + Glycine + 5-10-Methylenetetrahydrofolate <=> L-Serine + Tetrahydrofolate in the cytosol. 5,10-Methylenetetrahydrofolate:glycine hydroxymethyltransferase (EC 2.1.2.1), encoded by LA_1409. KEGG R00945.
- L-Serine + Indoleglycerol phosphate => H2O + L-Tryptophan + Glyceraldehyde3-phosphate in the cytosol. L-serine hydro-lyase [adding 1-C-(indol-3-yl)glycerol 3-phosphate; L-tryptophan and glyceraldehyde-3-phosphate-forming] (EC 4.2.1.20), encoded by LA_3289 and LA_3288. KEGG R02722.
- Tetrahydrofolate + S-Aminomethyldihydrolipoylprotein => NH3 + 5-10-Methylenetetrahydrofolate + Dihydrolipolprotein in the cytosol. S-aminomethyldihydrolipoylprotein:(6S)-tetrahydrofolate aminomethyltransferase (ammonia-forming) (EC 2.1.2.10), encoded by LA_0362 and LA_0361. KEGG R04125.
- NAD + Dihydrolipolprotein <=> NADH + H+ + Lipoylprotein in the cytosol. dihydrolipoylprotein:NAD+ oxidoreductase (EC 1.8.1.4), encoded by LA_2886 or (LA_0360 and LA_0361) or LA_0361. KEGG R03815.
- Glycine + H+ + Lipoylprotein => CO2 + S-Aminomethyldihydrolipoylprotein in the cytosol. glycine:lipoylprotein oxidoreductase (decarboxylating and acceptor-aminomethylating) (EC 1.4.4.2), encoded by LA_0360. KEGG R03425.

Genes: LA_2886, LA_0360, LA_0361, LA_0693, LA_2527, LA_1409, LA_3638, LB_355, LA_2134, LA_2145, LA_3747, LA_1911, LA_1126, LA_1629, LA_0362, LA_3289, LA_3288, LA_0366